AGORA2 Escherichia coli O157 H7 str Sakai: Pentose and glucuronate interconversions
Organism: Escherichia coli O157 H7 str Sakai
15 reactions and 17 genes.

1. arabinose-5-phosphate isomerase (A5PISO), EC 5.3.1.13
   D-ribulose 5-phosphate(2-) ⇌ D-Arabinose 5-phosphate  (cytosol)
   Genes: 386585.9.peg.4255

2. altronate hydrolase (ALTRH), EC 4.2.1.7
   D-Altronate → 2-Dehydro-3-deoxy-D-gluconate + H2O  (cytosol)
   Genes: 386585.9.peg.4147

3. 2-dehydro-3-deoxygluconokinase (DDGLK), EC 2.7.1.178, 2.7.1.45
   2-Dehydro-3-deoxy-D-gluconate + ATP → 2-Dehydro-3-deoxy-D-gluconate 6-phosphate + ADP + H+  (cytosol)
   Genes: 386585.9.peg.4605

4. L-arabinose isomerase (ARAI), EC 5.3.1.4
   L-arabinose ⇌ L-Ribulose  (cytosol)
   Genes: 386585.9.peg.166

5. glucuronate isomerase (D-glucuronate) (GUI1), EC 5.3.1.12
   D-glucuronate ⇌ D-Fructuronate  (cytosol)
   Genes: 386585.9.peg.4148

6. Mannonate oxidoreductase (MANAO), EC 1.1.1.57
   D-Mannonate + NAD+ ⇌ D-Fructuronate + H+ + NADH  (cytosol)
   Genes: 386585.9.peg.2259 or 386585.9.peg.3196 or 386585.9.peg.5519

7. glucuronate isomerase (D-galacturonate) (GUI2), EC 5.3.1.12
   D-Galacturonate ⇌ D-Tagaturonate  (cytosol)
   Genes: 386585.9.peg.4148

8. tagaturonate reductase (TAGURr), EC 1.1.1.58
   D-Altronate + NAD+ ⇌ H+ + NADH + D-Tagaturonate  (cytosol)
   Genes: 386585.9.peg.2234

9. 3-keto-L-gulonate 6-phosphate decarboxylase (KG6PDC), EC 4.1.1.85
   3-keto-L-gulonate-6-phosphate + H+ → CO2 + L-Xylulose 5-phosphate  (cytosol)
   Genes: 386585.9.peg.5406

10. L-ribulose-5-phosphate 3-epimerase (RB5PE), EC 5.1.3.22, 5.-.-.-
   L-Ribulose 5-phosphate ⇌ L-Xylulose 5-phosphate  (cytosol)
   Genes: 386585.9.4414_38.peg or 386585.9.5407_37.peg

11. D-mannonate hydrolyase (MNNH), EC 4.2.1.8
   D-Mannonate → 2-Dehydro-3-deoxy-D-gluconate + H2O  (cytosol)
   Genes: 386585.9.peg.5518

12. L-ribulose-phosphate 4-epimerase (RBP4E), EC 5.1.3.4
   L-Ribulose 5-phosphate ⇌ D-xylulose 5-phosphate(2-)  (cytosol)
   Genes: 386585.9.peg.165

13. Rhamnulokinase (RMK2), EC 2.7.1.5
   ATP + L-xylulose ⇌ ADP + H+ + L-Xylulose 1-phosphate  (cytosol)
   Genes: 386585.9.peg.5048

14. UDPglucoseNAD+ oxidoreductase (UDPGDr), EC 1.1.1.22
   H2O + 2 NAD+ + UDPglucose ⇌ 3 H+ + 2 NADH + UDP-D-glucuronate  (cytosol)
   Genes: 386585.9.peg.2964

15. xylose isomerase (XYLI1), EC 5.3.1.5
   aldehydo-D-xylose ⇌ D-xylulose  (cytosol)
   Genes: 386585.9.peg.4657

Genes: 386585.9.peg.4255, 386585.9.peg.4147, 386585.9.peg.166, 386585.9.peg.4605, 386585.9.peg.4148, 386585.9.peg.5406, 386585.9.peg.2259, 386585.9.peg.3196, 386585.9.peg.5519, 386585.9.peg.5518, 386585.9.4414_38.peg, 386585.9.5407_37.peg, 386585.9.peg.165, 386585.9.peg.5048, 386585.9.peg.2234, 386585.9.peg.2964, 386585.9.peg.4657